AGORA2 Streptococcus agalactiae GB00012: Pentose phosphate pathway
Organism: Streptococcus agalactiae GB00012
19 reactions and 37 genes.

1. 5-dehydro-D-gluconate reductase (5DGLCNR), EC 1.1.1.69
   5-Dehydro-D-gluconate + H+ + NADPH <=> D-gluconate + NADP+  (cytosol)
   Genes: WP_000139175.1
   MetaNetX MNXR7181

2. Deoxyribokinase (DRBK), EC 2.7.1.15
   ATP + 2-deoxy-D-ribose => 2-deoxy-D-ribose 5-phosphate(2-) + ADP + H+  (cytosol)
   Genes: SAG0302_RS115550 or WP_000065863.1
   Rhea 30874; KEGG R02750; MetaNetX MNXR97781

3. 2-Deoxy-D-ribose-5-phosphate acetaldehyde-lyase (DRPAr), EC 4.1.2.4
   2-deoxy-D-ribose 5-phosphate(2-) <=> Acetaldehyde + Glyceraldehyde 3-phosphate  (cytosol)
   Genes: SAG0302_RS120525
   MetaNetX MNXR50871

4. 2-dehydro-3-deoxy-D-gluconate-6-phosphate (EDA_R), EC 4.1.2.14
   2-Dehydro-3-deoxy-D-gluconate 6-phosphate <=> Glyceraldehyde 3-phosphate + Pyruvate  (cytosol)
   Genes: 1154893.3.1068_1.peg or 1154893.3.206_1.peg
   MetaNetX MNXR55318

5. Transaldolase (TALA), EC 2.2.1.2
   Glyceraldehyde 3-phosphate + Sedoheptulose 7-phosphate <=> D-Erythrose 4-phosphate + D-Fructose 6-phosphate  (cytosol)
   Genes: 1154893.3.1237_41.peg or 1154893.3.1313_41.peg
   KEGG R01827; MetaNetX MNXR104715

6. Sedoheptulose 1,7-bisphosphate D-glyceraldehyde-3-phosphate-lyase (FBA3), EC 4.1.2.13
   Sedoheptulose 1,7-bisphosphate <=> Dihydroxyacetone phosphate + D-Erythrose 4-phosphate  (cytosol)
   Genes: SAG0302_RS115590
   MetaNetX MNXR2186

7. Transketolase (TKT2), EC 2.2.1.1
   D-Erythrose 4-phosphate + D-xylulose 5-phosphate(2-) <=> D-Fructose 6-phosphate + Glyceraldehyde 3-phosphate  (cytosol)
   Genes: 1154893.3.1314_42.peg or 1154893.3.494_44.peg or 1154893.3.495_43.peg or 1154893.3.667_42.peg
   KEGG R01830; MetaNetX MNXR104869

8. Transketolase (TKT1), EC 2.2.1.1
   alpha-D-Ribose 5-phosphate + D-xylulose 5-phosphate(2-) <=> Glyceraldehyde 3-phosphate + Sedoheptulose 7-phosphate  (cytosol)
   Genes: 1154893.3.1314_42.peg or 1154893.3.494_44.peg or 1154893.3.495_43.peg or 1154893.3.667_42.peg
   MetaNetX MNXR104868

9. ATPSedoheptulose 7-phosphate 1-phosphotransferase (PFK_3), EC 2.7.1.11
   ATP + Sedoheptulose 7-phosphate => ADP + H+ + Sedoheptulose 1,7-bisphosphate  (cytosol)
   Genes: SAG0302_RS119235 or SAG0302_RS116265
   MetaNetX MNXR4174

10. 2-Deoxy-D-Ribose 1-Phosphate 1, 5-Phosphomutase Ec:5.4.2.7 (r0570)
   2-Deoxy-D-ribose 1-phosphate <=> 2-deoxy-D-ribose 5-phosphate(2-)  (cytosol)
   Genes: WP_000077182.1_B or SAG0302_RS120520 or WP_000077187.1_B or SAG0302_RS121150 or WP_000077187.1_A or WP_000077182.1_A or SAG0302_RS111500 or SAG0302_RS112645
   MetaNetX MNXR4396

11. ATP:Sedoheptulose 1-Phosphotransferase (HMR_9800), EC 2.7.1.3
   Sedoheptulose + ATP <=> Sedoheptulose 1-phosphate + ADP + H+  (cytosol)
   Genes: SAG0302_RS119190
   KEGG R03819

12. Phosphopentomutase (PPM), EC 5.4.2.-, 5.4.2.2, 5.4.2.7
   alpha-D-Ribose 1-phosphate <=> alpha-D-Ribose 5-phosphate  (cytosol)
   Genes: SAG0302_RS111500 or SAG0302_RS112645 or WP_000077187.1_A or WP_000077182.1_A or SAG0302_RS120520 or SAG0302_RS121150 or WP_000077187.1_B or WP_000077182.1_B
   MetaNetX MNXR103115

13. Phosphoribosylpyrophosphate Synthetase (PRPPS), EC 2.7.6.1
   ATP + alpha-D-Ribose 5-phosphate <=> AMP + H+ + 5-Phospho-alpha-D-ribose 1-diphosphate  (cytosol)
   Genes: SAG0302_RS111160 or SAG0302_RS111945
   MetaNetX MNXR103215

14. Ribose-5-Phosphate Isomerase (RPI), EC 5.3.1.6
   alpha-D-Ribose 5-phosphate <=> D-ribulose 5-phosphate(2-)  (cytosol)
   Genes: 1154893.3.1799_39.peg
   MetaNetX MNXR104084

15. Ribulose 5-Phosphate 3-Epimerase (RPE), EC 5.1.3.1
   D-ribulose 5-phosphate(2-) <=> D-xylulose 5-phosphate(2-)  (cytosol)
   Genes: (WP_000106178.1 or SAG0302_RS114970 or SAG0302_RS115170) or (SAG0302_RS112725 or WP_000139159.1)
   KEGG R01529; MetaNetX MNXR104083

16. D-Xylulose 5-phosphate D-glyceraldehyde-3-phosphate-lyase (XU5PG3PL), EC 4.1.2.22
   phosphate + D-xylulose 5-phosphate(2-) => Acetyl phosphate + Glyceraldehyde 3-phosphate + H2O  (cytosol)
   Genes: SAG0302_RS115280 or WP_001288414.1
   MetaNetX MNXR79509

17. Ribokinase (RBK), EC 2.7.1.15
   ATP + D-ribose => ADP + H+ + alpha-D-Ribose 5-phosphate  (cytosol)
   Genes: WP_000065863.1 or SAG0302_RS115550
   MetaNetX MNXR103431

18. D-Ribulokinase (RBK_D), EC 2.7.1.47
   ATP + D-ribulose => ADP + H+ + D-ribulose 5-phosphate(2-)  (cytosol)
   Genes: SAG0302_RS119580 or WP_000280417.1

19. Xylulokinase (XYLK), EC 2.7.1.17
   ATP + D-xylulose => ADP + H+ + D-xylulose 5-phosphate(2-)  (cytosol)
   Genes: SAG0302_RS115300
   KEGG R01639; MetaNetX MNXR105255

Genes: WP_000139175.1, SAG0302_RS115550, WP_000065863.1, SAG0302_RS120525, 1154893.3.1068_1.peg, 1154893.3.206_1.peg, SAG0302_RS115590, SAG0302_RS119190, SAG0302_RS119235, SAG0302_RS116265, SAG0302_RS111500, SAG0302_RS112645, WP_000077187.1_A, WP_000077182.1_A, SAG0302_RS120520, SAG0302_RS121150, WP_000077187.1_B, WP_000077182.1_B, SAG0302_RS111160, SAG0302_RS111945, SAG0302_RS119580, WP_000280417.1, WP_000106178.1, SAG0302_RS114970, SAG0302_RS115170, SAG0302_RS112725, WP_000139159.1, 1154893.3.1799_39.peg, 1154893.3.1237_41.peg, 1154893.3.1313_41.peg, 1154893.3.1314_42.peg, 1154893.3.494_44.peg, 1154893.3.495_43.peg, 1154893.3.667_42.peg, SAG0302_RS115280, WP_001288414.1, SAG0302_RS115300